Pathway: Homologous recombination - Pandoraea sp. XY-2
KEGG pathway pand03440
Organism: Pandoraea sp. XY-2 (Prokaryotes > Bacteria > Betaproteobacteria > Pandoraea)
Projected from a reference pathway through KEGG orthologs, so not all of it need apply to this organism.
Class: Genetic Information Processing > Replication and repair

Homologous recombination (HR) is essential for the accurate repair of DNA double-strand breaks (DSBs), potentially lethal lesions. HR takes place in the late S-G2 phase of the cell cycle and involves the generation of a single-stranded region of DNA, followed by strand invasion, formation of a Holliday junction, DNA synthesis using the intact strand as a template, branch migration and resolution. It is investigated that RecA/Rad51 family proteins play a central role. The breast cancer susceptibility protein Brca2 and the RecQ helicase BLM (Bloom syndrome mutated) are tumor suppressors that maintain genome integrity, at least in part, through HR.

Genes
* recJ (DRB87_08280): single-stranded-DNA-specific exonuclease RecJ [K07462; EC 3.1.-.-]
* DRB87_02935: single-stranded DNA-binding protein [K03111]
* DRB87_08950: recombination protein RecR [K06187]
* recA (DRB87_19400): recombinase RecA [K03553]
* DRB87_14900: DNA polymerase I [K02335; EC 2.7.7.7]
* DRB87_03125: Holliday junction branch migration protein RuvA [K03550]
* DRB87_04105: Holliday junction branch migration DNA helicase RuvB [K03551; EC 5.6.2.4]
* DRB87_04110: crossover junction endodeoxyribonuclease RuvC [K01159; EC 3.1.21.10]
* DRB87_04365: ATP-dependent DNA helicase RecG [K03655; EC 5.6.2.4]
* recC (DRB87_17535): exodeoxyribonuclease V subunit gamma [K03583; EC 3.1.11.5]
* recD (DRB87_17525): exodeoxyribonuclease V subunit alpha [K03581; EC 3.1.11.5]
* DRB87_17455: DNA polymerase III subunit alpha [K02337; EC 2.7.7.7]
* DRB87_00010: DNA polymerase III subunit beta [K02338; EC 2.7.7.7]
* DRB87_19735: DNA polymerase III subunit delta [K02340; EC 2.7.7.7]
* holB (DRB87_12515): DNA polymerase III subunit delta' [K02341; EC 2.7.7.7]
* DRB87_16830: ethanolamine utilization protein [K02342; EC 2.7.7.7]
* DRB87_05550: DNA polymerase III subunit chi [K02339; EC 2.7.7.7]
* DRB87_22190: primosomal protein N' [K04066; EC 5.6.2.4]
* priB (DRB87_09850): primosomal replication protein N [K02686]
